One subsystem of agita_genomic (mishakula-group/Dechloromonas_agitata_GSM), a genome-scale metabolic model of an organism or community that the file does not name: 7 reactions and 2 genes.

reaction | equation | compartment | EC | gene rule | PMID
S-adenosyl-L-methionine:3-hexaprenyl-4,5-dihydroxylate O-methyltransferase | S-Adenosyl-L-methionine-c0 + 3-Hexaprenyl-4,5-dihydroxybenzoate-c0 <-> H+-c0 + S-Adenosyl-homocysteine-c0 + 3-Hexaprenyl-4-hydroxy-5-methoxybenzoate-c0 | cytosol | 2.1.1.114 | NZ_KI912532_1_3338624_3339340 | -
S-adenosyl-L-methionine:2-nonaprenyl-3-methyl-5-hydroxy-6-methoxy-1,4-benzoquinone 3-O-methyltransferase | S-Adenosyl-L-methionine-c0 + 3-Demethylubiquinone-9 <-> S-Adenosyl-homocysteine-c0 + Ubiquinone-9 | cytosol | 2.1.1.64 | NZ_KI912532_1_3338645_3339340 | -
5-demethylubiquinone-8 methyltransferase | S-Adenosyl-L-methionine-c0 + 2-Octaprenyl-3-methyl-5-hydroxy-6-methoxy-1,4-benzoquinol-c0 <-> H+-c0 + S-Adenosyl-homocysteine-c0 + Ubiquinol-8-c0 | cytosol | 2.1.1.64 | NZ_KI912532_1_3338645_3339340 | -
3-demethylubiquinone-9 3-o-methyltransferase | S-Adenosyl-L-methionine-c0 + 2-Octaprenyl-3-methyl-5-hydroxy-6-methoxy-1,4-benzoquinone <-> H+-c0 + S-Adenosyl-homocysteine-c0 + Ubiquinone-8-c0 | cytosol | 2.1.1.64 | NZ_KI912532_1_3338645_3339340 | -
S-adenosyl-L-methionine:2-hexaprenyl-3-methyl-5-hydroxy-6-methoxy-1,4-benzoquinone 3-O-methyltransferase | S-Adenosyl-L-methionine-c0 + 2-Hexaprenyl-3-methyl-5-hydroxy-6-methoxy-1,4-benzoquinone <-> S-Adenosyl-homocysteine-c0 + Ubiquinone-6-c0 | cytosol | 2.1.1.114 | NZ_KI912532_1_3338624_3339340 | -
S-adenosyl-L-methionine:3-Polyprenyl-4,5-dihydroxylate5-O-methyltransferase | S-Adenosyl-L-methionine-c0 + 3-Polyprenyl-4,5-dihydroxybenzoate <-> H+-c0 + S-Adenosyl-homocysteine-c0 + 3-Polyprenyl-4-hydroxy-5-methoxybenzoate | cytosol | 2.1.1.114 | NZ_KI912532_1_3338624_3339340 | -
R08781 | S-Adenosyl-L-methionine-c0 + 2-Polyprenyl-3-methyl-5-hydroxy-6-methoxy-1,4-benzoquinone <-> H+-c0 + S-Adenosyl-homocysteine-c0 + Q | cytosol | 2.1.1.64 | NZ_KI912532_1_3338645_3339340 | -

Genes: NZ_KI912532_1_3338624_3339340, NZ_KI912532_1_3338645_3339340

Subsystem: ubiquinol-9 biosynthesis (eukaryotic)